lipid IVA biosynthesis (P. putida) in an organism or community that the file does not name
Subsystem of GCA_003697165.2 (dienerlab/2026_strain_course), a genome-scale metabolic model of an organism or community that the file does not name. It holds 6 reactions and 6 genes.

1. (R)-3-Hydroxytetradecanoly-[acyl-carrier-protein]:UDP-N-acetyl-glucosamine 3-O-(3-hydroxytetradecanoyl)transferase, EC 2.3.1.129
   UDP-N-acetylglucosamine + HMA => UDP-3-O-(beta-hydroxymyristoyl)-N-acetylglucosamine + ACP  (cytosol)
   Genes: CP033092_2_3588

2. UDP-3-O-[(3R)-3-hydroxymyristoyl]-N-acetylglucosamine amidohydrolase, EC 3.5.1.108
   H2O + UDP-3-O-(beta-hydroxymyristoyl)-N-acetylglucosamine <=> Acetate + UDP-3-O-(beta-hydroxymyristoyl)-D-glucosamine  (cytosol)
   Genes: CP033092_2_3674

3. (3R)-3-hydroxymyristoyl-[acyl-carrier protein]:UDP-3-O-[(3R)-3-hydroxymyristoyl]-alpha-D-glucosamine N-acetyltransferase, EC 2.3.1.191
   UDP-3-O-(beta-hydroxymyristoyl)-D-glucosamine + HMA => H+ + UDP-2,3-bis(3-hydroxytetradecanoyl)glucosamine + ACP  (cytosol)
   Genes: CP033092_2_3590

4. UDP-2,3-bis[(3R)-3-hydroxymyristoyl]-alpha-D-glucosamine 2,3-bis[(3R)-3-hydroxymyristoyl]-beta-D-glucosaminyl 1-phosphate phosphohydrolase, EC 3.6.1.54
   H2O + UDP-2,3-bis(3-hydroxytetradecanoyl)glucosamine => 2 H+ + UMP + Lipid X  (cytosol)
   Genes: CP033092_2_3276

5. UDP-2,3-bis(3-hydroxytetradecanoyl)glucosamine:2,3-bis-(3-hydroxytetradecanoyl)-alpha-D-glucosaminyl-1-phosphate 2,3-bis(3-hydroxytetradecanoyl)-glucosaminyltransferase, EC 2.4.1.182
   UDP-2,3-bis(3-hydroxytetradecanoyl)glucosamine + Lipid X <=> UDP + Lipid A disaccharide  (cytosol)
   Genes: CP033092_2_3587

6. ATP:2,3,2',3'-tetrakis(3-hydroxytetradecanoyl)-D-glucosaminyl-beta-D-1,6-glucosaminyl-alpha-phosphate 4-O'-phosphotransferase, EC 2.7.1.130
   ATP + Lipid A disaccharide => H+ + ADP + Lipid IV(A)  (cytosol)
   Genes: CP033092_2_2944

Genes: CP033092_2_3276, CP033092_2_3674, CP033092_2_3587, CP033092_2_2944, CP033092_2_3590, CP033092_2_3588